AGORA 1.03 Anaerococcus hydrogenalis DSM 7454: Peptide metabolism
Organism: Anaerococcus hydrogenalis DSM 7454
18 reactions and 5 genes.

reaction | equation | compartment | EC | gene rule | PMID
Hydrolysis of L-alanyl-L-aspartate | L-alanyl-L-aspartate + Water ⇌ L-alanine + L-aspartate(1-) | cytosol | - | (561177.4.peg.1045 and 561177.4.peg.1462 and 561177.4.peg.1463) or 561177.4.peg.1779 or 561177.4.peg.766 | -
Hydrolysis of L-alanyl-L-glutamine | L-alanyl-L-glutamine + Water ⇌ L-alanine + L-glutamine | cytosol | - | (561177.4.peg.1045 and 561177.4.peg.1462 and 561177.4.peg.1463) or 561177.4.peg.1779 or 561177.4.peg.766 | -
Hydrolysis of L-alanyl-L-glutamate | L-alanyl-L-glutamate + Water ⇌ L-alanine + L-glutamate(1-) | cytosol | - | (561177.4.peg.1045 and 561177.4.peg.1462 and 561177.4.peg.1463) or 561177.4.peg.1779 or 561177.4.peg.766 | -
Hydrolysis of L-alanylglycine | L-alanylglycine + Water ⇌ L-alanine + Glycine | cytosol | - | (561177.4.peg.1045 and 561177.4.peg.1462 and 561177.4.peg.1463) or 561177.4.peg.1779 or 561177.4.peg.766 | -
Hydrolysis of L-alanyl-L-histidine | L-alanyl-L-histidine + Water ⇌ L-alanine + L-histidine | cytosol | - | (561177.4.peg.1045 and 561177.4.peg.1462 and 561177.4.peg.1463) or 561177.4.peg.1779 or 561177.4.peg.766 | -
Hydrolysis of L-alanyl-L-leucine | L-alanyl-L-leucine + Water ⇌ L-alanine + L-leucine | cytosol | - | (561177.4.peg.1045 and 561177.4.peg.1462 and 561177.4.peg.1463) or 561177.4.peg.1779 or 561177.4.peg.766 | -
Hydrolysis of L-alanyl-L-threonine | L-alanyl-L-threonine + Water ⇌ L-alanine + L-threonine | cytosol | - | (561177.4.peg.1045 and 561177.4.peg.1462 and 561177.4.peg.1463) or 561177.4.peg.1779 or 561177.4.peg.766 | -
Hydrolysis of L-methionyl-L-alanine | Water + L-methionyl-L-alanine ⇌ L-alanine + L-methionine | cytosol | - | (561177.4.peg.1045 and 561177.4.peg.1462 and 561177.4.peg.1463) or 561177.4.peg.1779 or 561177.4.peg.766 | -
Hydrolysis of Glycyl-L-methionine | Glycyl-L-methionine + Water ⇌ Glycine + L-methionine | cytosol | - | (561177.4.peg.1045 and 561177.4.peg.1462 and 561177.4.peg.1463) or 561177.4.peg.1779 or 561177.4.peg.766 | -
Hydrolysis of Glycyl-L-asparagine | Glycyl-L-asparagine + Water ⇌ L-asparagine + Glycine | cytosol | - | (561177.4.peg.1045 and 561177.4.peg.1462 and 561177.4.peg.1463) or 561177.4.peg.1779 or 561177.4.peg.766 | -
Hydrolysis of Glycyl-L-aspartate | Glycyl-L-aspartate + Water ⇌ L-aspartate(1-) + Glycine | cytosol | - | (561177.4.peg.1045 and 561177.4.peg.1462 and 561177.4.peg.1463) or 561177.4.peg.1779 or 561177.4.peg.766 | -
Hydrolysis of Glycyl-L-glutamine | Glycyl-L-glutamine + Water ⇌ L-glutamine + Glycine | cytosol | - | (561177.4.peg.1045 and 561177.4.peg.1462 and 561177.4.peg.1463) or 561177.4.peg.1779 or 561177.4.peg.766 | -
Hydrolysis of Glycyl-L-glutamate | Glycyl-L-glutamate + Water ⇌ L-glutamate(1-) + Glycine | cytosol | - | (561177.4.peg.1045 and 561177.4.peg.1462 and 561177.4.peg.1463) or 561177.4.peg.1779 or 561177.4.peg.766 | -
Hydrolysis of Glycylleucine | Glycylleucine + Water ⇌ Glycine + L-leucine | cytosol | 3.4.11.2 | (561177.4.peg.1045 and 561177.4.peg.1462 and 561177.4.peg.1463) or 561177.4.peg.1779 or 561177.4.peg.766 | -
Hydrolysis of Glycylphenylalanine | Glycylphenylalanine + Water ⇌ Glycine + L-phenylalanine | cytosol | 3.4.11.2, 3.4.13 | (561177.4.peg.1045 and 561177.4.peg.1462 and 561177.4.peg.1463) or 561177.4.peg.1779 or 561177.4.peg.766 | -
Hydrolysis of Prolylglycine | Glycylproline + Water ⇌ Glycine + L-proline | cytosol | 3.4.13.18 | (561177.4.peg.1045 and 561177.4.peg.1462 and 561177.4.peg.1463) or 561177.4.peg.1779 or 561177.4.peg.766 | -
Hydrolysis of Glycyl-L-tyrosine | Glycyl-L-tyrosine + Water ⇌ Glycine + L-tyrosine | cytosol | - | (561177.4.peg.1045 and 561177.4.peg.1462 and 561177.4.peg.1463) or 561177.4.peg.1779 or 561177.4.peg.766 | -
Gly-Cys aminopeptidase | Gly-Cys + Water → L-cysteine + Glycine | cytosol | - | (561177.4.peg.1045 and 561177.4.peg.1462 and 561177.4.peg.1463) or 561177.4.peg.1779 or 561177.4.peg.766 | -

Genes: 561177.4.peg.1045, 561177.4.peg.1462, 561177.4.peg.1463, 561177.4.peg.1779, 561177.4.peg.766